One subsystem of AOryzifermentans (Anna-cell/mimeco), a genome-scale metabolic model of an organism or community that the file does not name: 8 reactions and 2 genes.

1. (S)-alpha-hydroxyglutarate dehydrogenase, EC 1.1.1.399
   NAD + (S)-2-Hydroxyglutarate <-> H+ + NADH + 2-Oxoglutarate  (cytosol)
   Genes: WP_006115262.1
   MetaNetX MNXR95630

2. rxn11732, EC 1.1.1.399
   NAD + 2-Hydroxyglutarate <-> H+ + NADH + 2-Oxoglutarate  (cytosol)
   Genes: WP_006115262.1
   KEGG R08198; MetaNetX MNXR111769

3. KETOGLUTREDUCT-RXN, EC 1.1.1.399
   NAD + (R)-2-Hydroxyglutarate <-> H+ + NADH + 2-Oxoglutarate  (cytosol)
   Genes: WP_006115262.1

4. Butanoyl-CoA:acetate CoA-transferase, EC 2.8.3.1, 2.8.3.8
   Acetate + Butyryl-CoA <-> Acetyl-CoA + Butyrate  (cytosol)
   Genes: WP_089179442.1
   KEGG R01179; MetaNetX MNXR106854

5. Acetoacetyl-CoA:acetate CoA-transferase, EC 2.8.3.1, 2.8.3.8
   Acetate + Acetoacetyl-CoA <-> Acetyl-CoA + Acetoacetate  (cytosol)
   Genes: WP_089179442.1
   KEGG R01359; MetaNetX MNXR95193

6. 3-hydroxy-5-oxohexanoyl-CoA:acetate CoA-transferase, EC 2.8.3.1, 2.8.3.8
   H+ + Acetyl-CoA + 3-Hydroxy-5-oxohexanoate <-> Acetate + 3-Hydroxy-5-oxohexanoyl-CoA  (cytosol)
   Genes: WP_089179442.1
   KEGG R07832; MetaNetX MNXR111417

7. Acyl-CoA:acetate CoA-transferase, EC 2.8.3.1, 2.8.3.8
   Acetate + Acyl-CoA -> H+ + Acetyl-CoA + Alkanate  (cytosol)
   Genes: WP_089179442.1
   KEGG R00393; MetaNetX MNXR106511

8. Acetyl-CoA:hexanoate-CoA transferase, EC 2.8.3.1, 2.8.3.8
   Acetyl-CoA + Hexanoate <-> Acetate + Hexanoyl-CoA  (cytosol)
   Genes: WP_089179442.1

Subsystem: L-glutamate degradation XI (reductive Stickland reaction)